AGORA 1.03 Bifidobacterium longum longum BBMN68: Alanine and aspartate metabolism
Organism: Bifidobacterium longum longum BBMN68
8 reactions and 13 genes.

1. Alanine Racemase (ALAR), EC 5.1.1.1
   L-alanine ⇌ D-alanine  (cytosol)
   Genes: 890402.8.peg.943

2. D-alanine--D-alanine ligase (EC 6.3.2.4) (ALAALA)
   2 D-alanine + ATP → ADP + D-Alanyl-D-alanine + H+ + phosphate  (cytosol)
   Genes: 890402.8.peg.1142

3. argininosuccinate synthase, reversible (ARGSSr)
   L-aspartate(1-) + ATP + L-citrulline ⇌ AMP + N(omega)-(L-Arginino)succinate + H+ + Diphosphate  (cytosol)
   Genes: 890402.8.peg.837

4. Argininosuccinate Lyase (ARGSL), EC 4.3.2.1
   N(omega)-(L-Arginino)succinate ⇌ L-argininium(1+) + Fumarate  (cytosol)
   Genes: 890402.8.peg.27 or 890402.8.peg.835

5. Asparagine Synthase (Glutamine-Hydrolysing) (ASNS1), EC 6.3.5.4
   L-aspartate(1-) + ATP + L-glutamine + H2O → AMP + L-asparagine + L-glutamate(1-) + H+ + Diphosphate  (cytosol)

6. Aspartate Transaminase (ASPTA), EC 2.6.1.1
   2-Oxoglutarate + L-aspartate(1-) ⇌ L-glutamate(1-) + Oxaloacetate  (cytosol)
   Genes: 890402.8.peg.1399 or 890402.8.peg.1404 or 890402.8.peg.1597 or 890402.8.peg.1834 or 890402.8.peg.539

7. asparagine synthetase (ASNS2), EC 6.3.1.1, 6.3.5.4
   L-aspartate(1-) + ATP + Ammonium → AMP + L-asparagine + H+ + Diphosphate  (cytosol)

8. L-aspartase (ASPT), EC 4.3.1.1
   L-aspartate(1-) → Fumarate + Ammonium  (cytosol)
   Genes: 890402.8.peg.1135 or (890402.8.peg.1265 and 890402.8.peg.1266)

Genes: 890402.8.peg.1142, 890402.8.peg.943, 890402.8.peg.27, 890402.8.peg.835, 890402.8.peg.837, 890402.8.peg.1135, 890402.8.peg.1265, 890402.8.peg.1266, 890402.8.peg.1399, 890402.8.peg.1404, 890402.8.peg.1597, 890402.8.peg.1834, 890402.8.peg.539